KBase model GCF_000024925.1: Pyruvate metabolism
Organism: Sanguibacter keddieii DSM 10542
6 reactions and 7 genes.
The model file names no subsystems; reactions are grouped by the subsystem or pathway that their identifiers have in BiGG, VMH, KEGG or MetaCyc, so a group may be only a fragment of its pathway.

1. (S)-Malate:(acceptor) oxidoreductase, EC 1.1.5.4
   FAD + H+ + L-Malate <-> Oxaloacetate + FADH2  (cytosol)
   Genes: SKED_RS06380

2. phosphate:oxaloacetate carboxy-lyase (adding phosphate;phosphoenolpyruvate-forming), EC 4.1.1.31
   Phosphate + Oxaloacetate + H+ <-> H2O + CO2 + Phosphoenolpyruvate  (cytosol)
   Genes: SKED_RS14735

3. (S)-lactaldehyde:NAD+ oxidoreductase, EC 1.2.1.-, 1.2.1.21, 1.2.1.22
   H2O + NAD + L-Lactaldehyde <-> NADH + 2 H+ + L-Lactate  (cytosol)
   Genes: SKED_RS02840

4. (S)-Lactate:ferricytochrome-c 2-oxidoreductase, EC 1.1.2.3
   2 Cytochrome c3+ + L-Lactate <-> Pyruvate + 2 H+ + 2 Cytochrome c2+  (cytosol)
   Genes: SKED_RS11310

5. Acetyl-CoA:formate C-acetyltransferase, EC 2.3.1.54
   Acetyl-CoA + Formate <-> CoA + Pyruvate  (cytosol)
   Genes: SKED_RS08000 or SKED_RS08005

6. (S)-Malate:NADP+ oxidoreductase(oxaloacetate-decarboxylating), EC 1.1.1.40
   NADP + L-Malate -> NADPH + CO2 + Pyruvate  (cytosol)
   Genes: SKED_RS16405

Genes: SKED_RS06380, SKED_RS14735, SKED_RS11310, SKED_RS02840, SKED_RS16405, SKED_RS08000, SKED_RS08005